AGORA2 Staphylococcus epidermidis NIHLM018: Arginine and proline metabolism
Organism: Staphylococcus epidermidis NIHLM018
35 reactions and 56 genes.

reaction | equation | compartment | EC | gene rule | PMID
1-Pyrroline-4-hydroxy-2-carboxylate aminohydrolase (decyclizing) | 1-Pyrroline-4-hydroxy-2-carboxylate + H2O + H+ <=> 2,5-Dioxopentanoate + Ammonium | cytosol | 3.5.4.22 | HMPREF9979_RS03630 | -
5-deoxyadenosine nuclosidase | 5-Deoxyadenosine + H2O => 5-deoxyribose + Adenine | cytosol | - | - | -
acetylornithine transaminase | N(2)-acetyl-L-ornithine + 2-Oxoglutarate <=> 2-acetamido-5-oxopentanoate + L-glutamate | cytosol | 2.6.1.11 | 979215.3.553_7.peg | -
ornithine transacetylase | N(2)-acetyl-L-ornithine + L-glutamate <=> N-acetyl-L-glutamate(2-) + Ornithine | cytosol | 2.3.1.35 | 979215.3.1092_17.peg or 979215.3.1279_17.peg or 979215.3.675_17.peg | -
acetylglutamate kinase | N-acetyl-L-glutamate(2-) + ATP => N-acetyl-L-gamma-glutamyl phosphate(3-) + ADP | cytosol | 2.7.2.8 | 979215.3.552_19_1.peg | -
L-Arginine:glycine amidinotransferase | 4-Aminobutanoate + L-arginine <=> 4-Guanidinobutanoate + Ornithine | cytosol | - | WP_002495070.1 or HMPREF9979_RS03665 | -
ornithine cyclodeaminase | Ornithine => Ammonium + L-proline | cytosol | 4.3.1.12 | 979215.3.1837.peg | -
L-ProlineNADP+ 5-oxidoreductase | NADP+ + L-proline <=> 1-Pyrroline-5-carboxylate + 2 H+ + NADPH | cytosol | 1.5.1.2 | proC [WP_001831307.1] or HMPREF9979_RS09070 | -
L-ProlineNAD+ 5-Oxidoreductase | NAD+ + L-proline => 1-Pyrroline-5-carboxylate + 2 H+ + NADH | cytosol | 1.5.1.2, 1.5.99.8 | proC [WP_001831307.1] or HMPREF9979_RS09070 | -
Proline Dehydrogenase | FAD + L-proline => 1-Pyrroline-5-carboxylate + FADH2 + H+ | cytosol | 1.5.-.-, 1.5.99.8 | HMPREF9979_RS03610 | -
Adenosylmethionine Decarboxylase | S-Adenosyl-L-methionine + H+ => S-Adenosylmethioninamine + CO2 | cytosol | 4.1.1.50 | - | -
allophanate hydrolase | Allophanate + H2O + 3 H+ => 2 CO2 + 2 Ammonium | cytosol | 3.5.1.54 | (EQW00_RS10175 [WP_001830359.1] or pxpB [WP_001831296.1] or EQW00_RS06230 [WP_001832780.1] or EQW00_RS10180 [WP_001830356.1]) or ((HMPREF9979_RS10695 or HMPREF9979_RS05680) and (HMPREF9979_RS10690 or HMPREF9979_RS05685)) | -
amidase | 4-Guanidinobutanamide + H2O => 4-Guanidinobutanoate + Ammonium | cytosol | 3.5.1.4 | HMPREF9979_RS04655 | -
amidase | H2O + 2-Phenylacetamide => Ammonium + phenylacetate | cytosol | 3.5.1.4 | HMPREF9979_RS04655 | -
amidase | Acetamide + H2O => Acetate + Ammonium | cytosol | 3.5.1.4 | HMPREF9979_RS04655 | -
amidase | Acrylamide + H2O => acrylate + Ammonium | cytosol | 3.5.1.4 | HMPREF9979_RS04655 | -
Arginine deiminase | L-arginine + H2O => L-citrulline + Ammonium | cytosol | 3.5.3.6 | (WP_001831882.1 or arcA [WP_000249804.1] or HMPREF9979_RS04435 or HMPREF9979_RS06335) or (HMPREF9979_RS04435 or arcA [WP_000249804.1] or WP_001831882.1 or HMPREF9979_RS06335) | -
arginine decarboxylase | L-arginine + H+ => agmatinium(2+) + CO2 | cytosol | 4.1.1.19 | HMPREF9979_RS00525 | -
ATP:agmatine N4-phosphotransferase | agmatinium(2+) + ATP <=> ADP + 2 H+ + N4-Phosphoagmatine | cytosol | - | HMPREF9979_RS02360 | -
Carbamate kinase | ATP + CO2 + Ammonium <=> ADP + Carbamoyl phosphate + 2 H+ | cytosol | 2.7.2.2 | arcC [WP_001830533.1] or HMPREF9979_RS05370 or HMPREF9979_RS04415 | -
N-acetylornithine carbamoyltransferase | N(2)-acetyl-L-ornithine + Carbamoyl phosphate => N-Acetyl-L-citrulline + phosphate | cytosol | 2.1.3.9 | tkt [WP_001831061.1] or HMPREF9979_RS09440 | -
Creatinine iminohydrolase | creatinine + H2O + H+ <=> N-Methylhydantoin + Ammonium | cytosol | - | HMPREF9979_RS03620 | -
L-Erythro-4-Hydroxyglutamate:2-Oxoglutarate Aminotransferase | 2-Oxoglutarate + erythro-4-hydroxy-L-glutamate(1-) => 4-hydroxy-2-oxoglutarate(2-) + L-glutamate | cytosol | 2.6.1.1 | HMPREF9979_RS04685 | -
gamma-glutamyl-gamma aminobutyric acid dehydrogenase | gamma-glutamyl-gamma-butyraldehyde + H2O + NADP+ <=> gamma-glutamyl-gamma aminobutyric acid + 2 H+ + NADPH | cytosol | 1.2.1.- | WP_002485055.1 or HMPREF9979_RS01450 | -
Gamma-glutamyl-gamma aminobutyric acid dehydrogenase, NAD | gamma-glutamyl-gamma-butyraldehyde + H2O + NAD+ <=> gamma-glutamyl-gamma aminobutyric acid + 2 H+ + NADH | cytosol | 1.2.1.- | WP_002485055.1 or HMPREF9979_RS01450 | -
methylthioadenosine nucleosidase | 5-Methylthioadenosine + H2O => 5-Methylthio-D-ribose + Adenine | cytosol | 3.2.2.16 | HMPREF9979_RS05655 and HMPREF9979_RS05655 | -
Nitric Oxide Synthase (Intermediate Forming) | L-arginine + H+ + NADPH + O2 => H2O + NADP+ + N-(omega)-Hydroxyarginine | cytosol | 1.14.13.39 | HMPREF9979_RS04780 | -
N-(omega)-Hydroxyarginine,NADPH:oxygen oxidoreductase (nitric-oxide-forming) | NADPH + 2 N-(omega)-Hydroxyarginine + 2 O2 => 2 L-citrulline + 2 H2O + H+ + NADP+ + 2 Nitric oxide | cytosol | 1.14.13.165 | HMPREF9979_RS04780 | -
Proline dehydrogenase (trans-4-Hydroxy-L-proline) | trans-4-hydroxy-L-proline + FAD <=> L-1-Pyrroline-3-hydroxy-5-carboxylate + FADH2 + H+ | cytosol | 1.5.99.8 | HMPREF9979_RS03610 or HMPREF9979_RS07595 | -
Spermidine:putrescine 4-aminobutyltransferase | Putrescine + Spermidine <=> trimethylenediaminium + Homospermidine | cytosol | - | HMPREF9979_RS02705 or EQW00_RS11640 [WP_001829386.1] or WP_002485214.1 | -
Putrescine:putrescine 4-aminobutyltransferase (ammonia-forming) | 2 Putrescine <=> Homospermidine + Ammonium | cytosol | - | HMPREF9979_RS02705 or EQW00_RS11640 [WP_001829386.1] or WP_002485214.1 | -
Succinylarginine dihydrolase | 2 H2O + 2 H+ + N2-Succinyl-L-arginine => CO2 + 2 Ammonium + N2-Succinyl-L-ornithine | cytosol | 2.6.1.69 | HMPREF9979_RS06335 or arcA [WP_000249804.1] or HMPREF9979_RS04435 or WP_001831882.1 | -
Spermidine acetyltransferase | Acetyl-CoA + Spermidine => N(1)-acetylspermidinium(2+) + CoA + H+ | cytosol | 2.3.1.57 | WP_000776433.1 or HMPREF9979_RS04330 or WP_001832188.1 or HMPREF9979_RS00530 | -
Spermidine acetyltransferase (N8) | Acetyl-CoA + Spermidine => CoA + H+ + N(8)-acetylspermidinium(2+) | cytosol | 2.3.1.57, 2.6.1.29 | WP_000776433.1 or WP_001832188.1 or HMPREF9979_RS00530 or HMPREF9979_RS04330 | -
urease | H2O + 2 H+ + Urea => CO2 + 2 Ammonium | cytosol | 3.5.1.5 | (HMPREF9979_RS00600 and HMPREF9979_RS00590 and HMPREF9979_RS00595) or ((ureE [WP_001832382.1] or HMPREF9979_RS00585) and HMPREF9979_RS00570 and (HMPREF9979_RS00580 or WP_001832407.1) and (HMPREF9979_RS00575 or ureG [WP_001832410.1])) | -

Genes: HMPREF9979_RS03630, 979215.3.552_19_1.peg, tkt, HMPREF9979_RS09440, 979215.3.553_7.peg, EQW00_RS10175, pxpB, EQW00_RS06230, EQW00_RS10180, HMPREF9979_RS10695, HMPREF9979_RS05680, HMPREF9979_RS10690, HMPREF9979_RS05685, HMPREF9979_RS04655, WP_002495070.1, HMPREF9979_RS03665, WP_001831882.1, arcA, HMPREF9979_RS04435, HMPREF9979_RS06335, HMPREF9979_RS00525, HMPREF9979_RS02360, arcC, HMPREF9979_RS05370, HMPREF9979_RS04415, HMPREF9979_RS03620, HMPREF9979_RS04685, WP_002485055.1, HMPREF9979_RS01450, HMPREF9979_RS05655, HMPREF9979_RS04780, 979215.3.1837.peg, 979215.3.1092_17.peg, 979215.3.1279_17.peg, 979215.3.675_17.peg, proC, HMPREF9979_RS09070, HMPREF9979_RS03610, HMPREF9979_RS07595, HMPREF9979_RS02705, EQW00_RS11640, WP_002485214.1, WP_000776433.1, HMPREF9979_RS04330, WP_001832188.1, HMPREF9979_RS00530, HMPREF9979_RS00600, HMPREF9979_RS00590, HMPREF9979_RS00595, ureE, HMPREF9979_RS00585, HMPREF9979_RS00570, HMPREF9979_RS00580, WP_001832407.1, HMPREF9979_RS00575, ureG